Fischerella-sp-NIES-3754 (paromita98/RECONSTRUCTION-OF-GENOME-SCALE-METABOLIC-MODEL): (-)-dehydrodiconiferyl alcohol degradation
Organism: an organism or community that the file does not name
5 reactions and 8 genes.

1. Benzaldehyde:NAD+ oxidoreductase (rxn01032_c0), EC 1.2.1.28
   H2O + NAD + Benzaldehyde <-> 2 H+ + NADH + Benzoate  (cytosol)
   Genes: NZ_AP017305_1_109127_107763 or NZ_AP017305_1_5547762_5546326 or NZ_AP017305_1_5583304_5581871
   KEGG R01419, R01486; MetaNetX MNXR96365

2. Gentisate aldehyde:NAD+ oxidoreductase (rxn01918_c0), EC 1.2.1.29
   H2O + NAD + Gentisate aldehyde <-> 2 H+ + NADH + Gentisate  (cytosol)
   Genes: NZ_AP017305_1_5583292_5581853
   KEGG R02655; MetaNetX MNXR105348

3. 4-Hydroxyphenylacetaldehyde:NAD+ oxidoreductase (rxn01943_c0), EC 1.2.1.53
   H2O + NAD + 4-Hydroxyphenylacetaldehyde <-> 2 H+ + NADH + 4-Hydroxyphenylacetate  (cytosol)
   Genes: NZ_AP017305_1_109127_107763 or NZ_AP017305_1_5583292_5581853
   MetaNetX MNXR95004

4. 3,4-Dihydroxyphenylacetaldehyde:NAD+ oxidoreductase (rxn02364_c0), EC 1.2.1.3, 1.1.1.70
   H2O + NAD + Protocatechuatealdehyde <-> 2 H+ + NADH + Homoprotocatechuate  (cytosol)
   Genes: NZ_AP017305_1_109127_107772 or NZ_AP017305_1_1502088_1500733 or NZ_AP017305_1_2874649_2876100 or NZ_AP017305_1_5547849_5546341 or NZ_AP017305_1_5583292_5581853
   KEGG R03300; MetaNetX MNXR94831

5. p-cumic aldehyde:NAD+ oxidoreductase (rxn03550_c0), EC 1.2.1.29
   H2O + NAD + Cuminaldehyde <-> 2 H+ + NADH + p-Cumate  (cytosol)
   Genes: NZ_AP017305_1_5583292_5581853
   KEGG R05235; MetaNetX MNXR109411

Genes: NZ_AP017305_1_109127_107763, NZ_AP017305_1_5547762_5546326, NZ_AP017305_1_5583304_5581871, NZ_AP017305_1_5583292_5581853, NZ_AP017305_1_109127_107772, NZ_AP017305_1_1502088_1500733, NZ_AP017305_1_2874649_2876100, NZ_AP017305_1_5547849_5546341